One subsystem of AGORA2 Escherichia coli O103H2 str CVM9450, a genome-scale metabolic model of Escherichia coli O103H2 str CVM9450, version 2.01: 19 reactions and 26 genes.

reaction | equation | compartment | EC | gene rule | PMID
L-aspartate oxidase | L-aspartate + H2O + O2 => Hydrogen peroxide + Ammonium + Oxaloacetate | cytosol | 1.4.3.16 | WP_001094499.1 or BD93_RS14655 | -
L-aspartate oxidase | L-aspartate + Fumarate => H+ + Iminoaspartate + Succinate | cytosol | 1.4.3.16 | - | -
quinolinate synthase | Dihydroxyacetone phosphate + Iminoaspartate => 2 H2O + phosphate + quinolinate(2-) | cytosol | 4.1.99.- | 1165941.3.4236.peg | -
Nicotinate-Nucleotide Diphosphorylase (Carboxylating) | 2 H+ + 5-Phospho-alpha-D-ribose 1-diphosphate + quinolinate(2-) => CO2 + Nicotinate D-ribonucleotide + Diphosphate | cytosol | 2.4.2.19 | 1165941.3.1073.peg | -
Nicotinate-Nucleotide Adenylyltransferase | ATP + H+ + Nicotinate D-ribonucleotide => Deamino-NAD+ + Diphosphate | cytosol | 2.7.7.1, 2.7.7.18 | 1165941.3.1248.peg | -
NAD synthase (nh3) | ATP + Deamino-NAD+ + Ammonium => AMP + H+ + NAD+ + Diphosphate | cytosol | 6.3.1.5, 6.3.5.1 | 1165941.3.1798.peg | -
NAD Synthase (Glutamine-Hydrolysing) | ATP + Deamino-NAD+ + L-glutamine + H2O => AMP + L-glutamate + H+ + NAD+ + Diphosphate | cytosol | 6.3.5.1 | WP_000970122.1 | -
Nicotinate-nucleotide dimethylbenzimidazole phosphoribosyltransferase | 5,6-Dimethylbenzimidazole + Nicotinate D-ribonucleotide => N1-(5-Phospho-alpha-D-ribosyl)-5,6-dimethylbenzimidazole + H+ + Nicotinate | cytosol | 2.4.2.21 | WP_001193798.1 or BD93_RS08200 | -
NAPRTase | H+ + Nicotinate + 5-Phospho-alpha-D-ribose 1-diphosphate => Nicotinate D-ribonucleotide + Diphosphate | cytosol | 2.4.2.11 | BD93_RS13475 or WP_001299049.1 | -
Nicotinate D-Ribonucleotide Phosphohydrolase | H2O + Nicotinate D-ribonucleotide => Nicotinate D-ribonucleoside + phosphate | cytosol | 3.1.3.-, 3.1.3.5 | BD93_RS24455 | -
nucleotide phosphatase | H+ + Nicotinate + alpha-D-Ribose 1-phosphate <=> Nicotinate D-ribonucleoside + phosphate | cytosol | 2.4.2.1 | BD93_RS07830 or (WP_000224877.1 or WP_000084573.1) | -
L-aspartate oxidase | L-aspartate + O2 => Hydrogen peroxide + H+ + Iminoaspartate | cytosol | 1.4.3.16 | 1165941.3.2375.peg | -
NAD Kinase | ATP + NAD+ => ADP + H+ + NADP+ | cytosol | 2.7.1.23 | BD93_RS05230 | -
NAD kinase (dTTP) | dTTP + NAD+ => dTDP + H+ + NADP+ | cytosol | 2.7.1.23 | BD93_RS05230 | -
nicotinamide-nucleotide adenylyltransferase | ATP + H+ + NMN => NAD+ + Diphosphate | cytosol | 2.7.7.1, 2.7.7.18 | BD93_RS07860 or BD93_RS20245 | -
NMN phosphatase | ADP + H+ + NMN => ATP + N-Ribosylnicotinamide | cytosol | 3.1.3.2 | BD93_RS07860 or BD93_RS21500 | -
Purine-Nucleoside Phosphorylase | phosphate + N-Ribosylnicotinamide <=> H+ + Nicotinamide + alpha-D-Ribose 1-phosphate | cytosol | 2.4.2.-, 2.4.2.1 | BD93_RS07830 or (WP_000084573.1 or WP_000224877.1) | -
nicotinamidase | H2O + Nicotinamide => Nicotinate + Ammonium | cytosol | 3.5.1.19 | BD93_RS17370 | -
NAD(P) transhydrogenase (B-specific) | NAD+ + NADPH <=> NADH + NADP+ | cytosol | 1.6.1.1 | (BD93_RS10025 or WP_001120810.1) or BD93_RS18190 or (WP_000014036.1 or BD93_RS18195) | -

Subsystem: NAD metabolism